Pathway: Homologous recombination - Staphylococcus aureus subsp. aureus USA300_FPR3757 (CA-MRSA)
KEGG pathway saa03440
Organism: Staphylococcus aureus subsp. aureus USA300_FPR3757 (CA-MRSA) (Prokaryotes > Bacteria > Bacilli > Staphylococcus)
Genes are placed on KEGG's reference pathway by orthology. The organism may not use every step.
Class: Genetic Information Processing > Replication and repair

## Genes
  recJ (SAUSA300_1592): single-stranded-DNA-specific exonuclease RecJ [K07462; EC 3.1.-.-]
  ssb (SAUSA300_0367): single-strand binding protein [K03111]
  SAUSA300_1958: Single-strand binding protein [K03111]
  SAUSA300_2052: single-stranded DNA-binding protein family [K03111]
  traM (SAUSA300_pUSA0322): transfer complex protein TraM [K03111]
  recF (SAUSA300_0004): DNA replication and repair protein recF [K03629]
  recO (SAUSA300_1526): DNA repair protein RecO [K03584]
  recR (SAUSA300_0454): recombination protein RecR [K06187]
  recA (SAUSA300_1178): recombinase A protein [K03553]
  polA (SAUSA300_1636): DNA polymerase I superfamily [K02335; EC 2.7.7.7]
  ruvA (SAUSA300_1598): holliday junction DNA helicase RuvA [K03550]
  ruvB (SAUSA300_1597): holliday junction DNA helicase RuvB [K03551; EC 5.6.2.4]
  recG (SAUSA300_1120): ATP-dependent DNA helicase RecG [K03655; EC 5.6.2.4]
  SAUSA300_0042: conserved hypothetical protein [K03655; EC 5.6.2.4]
  SAUSA300_1576: helicase, RecD/TraA family [K03581; EC 3.1.11.5]
  dnaE (SAUSA300_1649): DNA polymerase III, alpha subunit [K02337; EC 2.7.7.7]
  polC (SAUSA300_1157): DNA polymerase III, alpha subunit [K03763; EC 2.7.7.7]
  dnaN (SAUSA300_0002): DNA polymerase III, beta subunit [K02338; EC 2.7.7.7]
  dnaX (SAUSA300_0452): DNA polymerase III, gamma and tau subunits [K02343; EC 2.7.7.7]
  holA (SAUSA300_1546): DNA polymerase III, delta subunit [K02340; EC 2.7.7.7]
  holB (SAUSA300_0461): DNA polymerase III delta subunit [K02341; EC 2.7.7.7]
  SAUSA300_1875: exonuclease [K02342; EC 2.7.7.7]
  priA (SAUSA300_1105): primosomal protein N` [K04066; EC 5.6.2.4]
